One subsystem of GCA_009680455.1 (dienerlab/2026_strain_course), a genome-scale metabolic model of an organism or community that the file does not name: 13 reactions and 10 genes.

- Acetyl-CoA + carboxybiotin => Malonyl-CoA + BIOT in the cytosol. Acetyl-CoA carbon-dioxide ligase (EC 2.1.3.15), encoded by (WKRD01000004_1_96 or WKRD01000006_1_13) and (WKRD01000004_1_97 or WKRD01000006_1_14).
- Malonyl-CoA + ACP => CoA + Malonyl-acyl-carrierprotein- in the cytosol. Malonyl-CoA:[acyl-carrier-protein] S-malonyltransferase (EC 2.3.1.85, 2.3.1.86), encoded by WKRD01000006_1_18 or WKRD01000008_1_60.
- H+ + Octanoyl-ACP + Malonyl-acyl-carrierprotein- => CO2 + 3-oxodecanoyl-acp + ACP in the cytosol. Octanoyl-[acyl-carrier protein]:malonyl-[acyl-carrier-protein] C-acyltransferase (decarboxylating) (EC 2.3.1.179, 2.3.1.41), encoded by WKRD01000004_1_92 or WKRD01000006_1_15 or WKRD01000006_1_18 or WKRD01000006_1_19 or WKRD01000008_1_60.
- Acetyl-CoA + ACP <=> CoA + Acetyl-ACP in the cytosol. acetyl-CoA:[acyl-carrier-protein] S-acetyltransferase (EC 2.3.1.180), encoded by WKRD01000006_1_15 or WKRD01000006_1_18 or WKRD01000008_1_60.
- H+ + Malonyl-acyl-carrierprotein- + Acetyl-ACP => CO2 + Acetoacetyl-ACP + ACP in the cytosol. Acyl-[acyl-carrier-protein]:malonyl-[acyl-carrier-protein] C-acyltransferase (decarboxylating) (EC 2.3.1.179, 2.3.1.41), encoded by WKRD01000004_1_92 or WKRD01000006_1_15 or WKRD01000006_1_18 or WKRD01000006_1_19 or WKRD01000008_1_60.
- H+ + Myristoyl-ACP + Malonyl-acyl-carrierprotein- => CO2 + 3-oxohexadecanoyl-acp + ACP in the cytosol. Tetradecanoyl-[acyl-carrier protein]:malonyl-[acyl-carrier-protein] C-acyltransferase (decarboxylating) (EC 2.3.1.179, 2.3.1.41), encoded by WKRD01000004_1_92 or WKRD01000006_1_15 or WKRD01000006_1_18 or WKRD01000006_1_19 or WKRD01000008_1_60.
- H+ + Dodecanoyl-ACP + Malonyl-acyl-carrierprotein- => CO2 + 3-oxotetradecanoyl-acp + ACP in the cytosol. dodecanoyl-[acyl-carrier-protein]:malonyl-[acyl-carrier-protein] C-acyltransferase (decarboxylating) (EC 2.3.1.179, 2.3.1.41), encoded by WKRD01000004_1_92 or WKRD01000006_1_15 or WKRD01000006_1_18 or WKRD01000006_1_19 or WKRD01000008_1_60.
- H+ + Butyryl-ACP + Malonyl-acyl-carrierprotein- => CO2 + 3-Oxohexanoyl-[acp] + ACP in the cytosol. butyryl-[acyl-carrier protein]:malonyl-[acyl-carrier-protein] C-acyltransferase (decarboxylating) (EC 2.3.1.179, 2.3.1.41), encoded by WKRD01000004_1_92 or WKRD01000006_1_15 or WKRD01000006_1_18 or WKRD01000006_1_19 or WKRD01000008_1_60.
- H+ + Decanoyl-ACP + Malonyl-acyl-carrierprotein- => CO2 + 3-oxododecanoyl-acp + ACP in the cytosol. Decanoyl-[acyl-carrier protein]:malonyl-[acyl-carrier-protein] C-acyltransferase (decarboxylating) (EC 2.3.1.179, 2.3.1.41), encoded by WKRD01000004_1_92 or WKRD01000006_1_15 or WKRD01000006_1_18 or WKRD01000006_1_19 or WKRD01000008_1_60.
- H+ + Hexanoyl-ACP + Malonyl-acyl-carrierprotein- => CO2 + 3-oxooctanoyl-acp + ACP in the cytosol. hexanoyl-[acyl-carrier protein]:malonyl-[acyl-carrier-protein] C-acyltransferase (decarboxylating) (EC 2.3.1.179, 2.3.1.41), encoded by WKRD01000004_1_92 or WKRD01000006_1_15 or WKRD01000006_1_18 or WKRD01000006_1_19 or WKRD01000008_1_60.
- H+ + Acetyl-CoA + Malonyl-acyl-carrierprotein- => CO2 + CoA + Acetoacetyl-ACP in the cytosol. beta-ketoacyl-ACP synthase (2) (EC 2.3.1.180), encoded by WKRD01000006_1_15.
- Acetyl-CoA + Carboxybiotin-carboxyl-carrier protein => Malonyl-CoA + Holo-[carboxylase] in the cytosol. Acetyl-CoA:carbon-dioxide ligase (ADP-forming) (EC 2.1.3.15), encoded by (WKRD01000004_1_96 or WKRD01000006_1_13) and (WKRD01000004_1_97 or WKRD01000006_1_14).
- Acetyl-CoA + dTDP-4-amino-4,6-dideoxy-D-galactose => H+ + CoA + dTDP-4-acetamido-4,6-dideoxy-D-galactose in the cytosol. dTDP-4-amino-4,6-dideoxy-D-glucose acetyltransferase (EC 4.6.1.12), encoded by WKRD01000012_1_14.

Subsystem: fatty acid biosynthesis initiation I